Path2Models BMID000000141540: Terpenoid backbone biosynthesis
Organism: Moranella endobia (strain PCIT)
2 reactions and 2 genes.
The model assigns no subsystems; reactions are grouped by the KEGG pathway of their KEGG reaction, so a group may be only a fragment of its pathway. Arrows are two-way because the pipeline did not curate directions.

1. (2E,6E)-farnesyl-diphosphate:isopentenyl-diphosphate cistransferase (adding 8 isopentenyl units), EC 2.5.1.31
   Farnesyl diphosphate + 8 Isopentenyl diphosphate ⇌ 8 diphosphate(3-) + Undecaprenyl diphosphate  (intracellular)
   Genes: MEPCIT_330 or MetaCyc_GHNJ_342_MONOMER

2. 1-Deoxy-D-xylulose-5-phosphate pyruvate-lyase (carboxylating), EC 2.2.1.7
   H(+) + pyruvate + D-glyceraldehyde 3-phosphate ⇌ CO(2) + 1-deoxy-D-xylulose 5-phosphate(2-)  (intracellular)

Genes: MEPCIT_330, MetaCyc_GHNJ_342_MONOMER